ethylmalonyl-CoA pathway in an organism or community that the file does not name
Subsystem of Mada85 (Talon-Jost/SynCom), a genome-scale metabolic model of an organism or community that the file does not name. It holds 20 reactions and 16 genes.

- ATP + CoA + L-Malate => Phosphate + ADP + Malyl-CoA in the cytosol. (S)-Malate:CoA ligase (ADP-forming) (EC 6.2.1.9), encoded by gnl_DSMZ_unitig_0_quiver_consensus_2493931_2492789. KEGG R01256; MetaNetX MNXR106887.
- Malyl-CoA <=> Glyoxalate + Acetyl-CoA in the cytosol. (3S)-3-carboxy-3-hydroxypropanoyl-CoA glyoxylate-lyase (acetyl-CoA-forming) (EC 4.1.3.24), encoded by gnl_DSMZ_unitig_0_quiver_consensus_699763_700818. KEGG R00473; MetaNetX MNXR106546.
- 2 Acetyl-CoA <=> CoA + Acetoacetyl-CoA in the cytosol. Acetyl-CoA:acetyl-CoA C-acetyltransferase (EC 2.3.1.16, 2.3.1.9), encoded by gnl_DSMZ_unitig_0_quiver_consensus_118994_117825 or gnl_DSMZ_unitig_0_quiver_consensus_1453431_1452274 or gnl_DSMZ_unitig_0_quiver_consensus_1499749_1500939 or gnl_DSMZ_unitig_0_quiver_consensus_3282040_3280847 or gnl_DSMZ_unitig_0_quiver_consensus_40658_41860 or gnl_DSMZ_unitig_0_quiver_consensus_521762_522949. KEGG R00238; MetaNetX MNXR95194.
- H+ + NADPH + Acetoacetyl-CoA => NADP + (R)-3-Hydroxybutanoyl-CoA in the cytosol. (R)-3-Hydroxybutanoyl-CoA:NADP+ oxidoreductase (EC 1.1.1.36), encoded by gnl_DSMZ_unitig_0_quiver_consensus_3280824_3278668 or gnl_DSMZ_unitig_0_quiver_consensus_41899_44052. KEGG R01977; MetaNetX MNXR107256.
- (R)-3-Hydroxybutanoyl-CoA <=> H2O + Crotonyl-CoA in the cytosol. (3R)-3-Hydroxybutanoyl-CoA hydro-lyase (EC 4.2.1.55), encoded by gnl_DSMZ_unitig_0_quiver_consensus_893331_894056. KEGG R03027; MetaNetX MNXR107898.
- (S)-3-Hydroxybutyryl-CoA <=> H2O + Crotonyl-CoA in the cytosol. (S)-3-Hydroxybutanoyl-CoA hydro-lyase (EC 4.2.1.55), encoded by gnl_DSMZ_unitig_0_quiver_consensus_893331_894056. KEGG R03026; MetaNetX MNXR97883.
- H2O + H+ + Crotonyl-CoA <=> 3-Hydroxybutanoyl-CoA in the cytosol. rxn03874 (EC 4.2.1.55), encoded by gnl_DSMZ_unitig_0_quiver_consensus_893331_894056. KEGG R05595; MetaNetX MNXR109706.
- 5 H+ + CO2 + NADPH + Crotonyl-CoA => NADP + Ethylmalonyl-CoA in the cytosol. ethylmalonyl-CoA:NADP+ oxidoreductase (decarboxylating) (EC 1.3.1.85), encoded by gnl_DSMZ_unitig_0_quiver_consensus_869636_868491.
- 2 H+ + NADPH + Acetoacetyl-CoA => NADP + 3-Hydroxybutanoyl-CoA in the cytosol. (S)-3-Hydroxybutanoyl-CoA:NADP+ oxidoreductase (EC 1.1.1.36), encoded by gnl_DSMZ_unitig_0_quiver_consensus_3280824_3278668 or gnl_DSMZ_unitig_0_quiver_consensus_41899_44052 or gnl_DSMZ_unitig_0_quiver_consensus_2365080_2365853. KEGG R05576; MetaNetX MNXR109694.
- NAD + M_3_Hydroxybutyryl_CoA <=> 2 H+ + NADH + Acetoacetyl-CoA in the cytosol. 3_Hydroxybutyryl_CoA_reductase (EC 1.1.1.36), encoded by gnl_DSMZ_unitig_0_quiver_consensus_3280824_3278668 or gnl_DSMZ_unitig_0_quiver_consensus_41899_44052.
- Acetyl-CoA + Butyryl-CoA <=> CoA + 3-Oxohexanoyl-CoA in the cytosol. butanoyl-CoA:acetyl-CoA C-butanoyltransferase (EC 2.3.1.9, 2.3.1.16), encoded by gnl_DSMZ_unitig_0_quiver_consensus_1499749_1501008 or gnl_DSMZ_unitig_0_quiver_consensus_2292460_2293506. KEGG R01177; MetaNetX MNXR95196.
- H+ + NADPH + 3-Oxohexanoyl-CoA <=> NADP + (R)-Hydroxyhexanoyl-CoA in the cytosol. (3R)-3-Hydroxyacyl-CoA:NADP+ oxidoreductase (EC 1.1.1.36), encoded by gnl_DSMZ_unitig_0_quiver_consensus_3280824_3278668 or gnl_DSMZ_unitig_0_quiver_consensus_41899_44052.
- H+ + Glyoxalate + Propionyl-CoA <=> L-erythro-3-Methylmalyl-CoA in the cytosol. L-erythro-3-Methylmalyl-CoA glyoxylate-lyase (propanoyl-CoA-forming) (EC 4.1.3.24), encoded by gnl_DSMZ_unitig_0_quiver_consensus_699763_700818. KEGG R00934; MetaNetX MNXR106758.
- L-erythro-3-Methylmalyl-CoA <=> H2O + Mesaconyl-CoA in the cytosol. rxn03440 (EC 4.2.1.148), encoded by gnl_DSMZ_unitig_0_quiver_consensus_709535_708495. KEGG R05076; MetaNetX MNXR109302.
- L-methylmalonyl-CoA <=> D-methylmalonyl-CoA in the cytosol. Methylmalonyl-CoA epimerase (EC 5.1.99.1), no gene assigned. KEGG R02765; MetaNetX MNXR101657.
- NADP + (R)-3-Hydroxyacyl-CoA <=> H+ + NADPH + 3-Oxoacyl-CoA in the cytosol. (3R)-3-Hydroxyacyl-CoA:NADP+ oxidoreductase (EC 1.1.1.36), encoded by gnl_DSMZ_unitig_0_quiver_consensus_3280824_3278668 or gnl_DSMZ_unitig_0_quiver_consensus_41899_44052. KEGG R01779; MetaNetX MNXR107165.
- H+ + NADPH + 3-Oxodecanoyl-CoA <=> NADP + (R)-Hydroxydecanoyl-CoA in the cytosol. (3R)-3-Hydroxyacyl-CoA:NADP+ oxidoreductase (EC 1.1.1.36), encoded by gnl_DSMZ_unitig_0_quiver_consensus_3280824_3278668 or gnl_DSMZ_unitig_0_quiver_consensus_41899_44052.
- H+ + NADPH + 3-Oxododecanoyl-CoA <=> NADP + (R)-3-Hydroxydodecanoyl-CoA in the cytosol. (R)-Hydroxyacyl-CoA:NADP oxidoreductase (EC 1.1.1.36), encoded by gnl_DSMZ_unitig_0_quiver_consensus_3280824_3278668 or gnl_DSMZ_unitig_0_quiver_consensus_41899_44052.
- H+ + NADPH + 3-Oxotetradecanoyl-CoA <=> NADP + (R)-3-hydroxytetradecanoyl-coa in the cytosol. (3R)-3-Hydroxyacyl-CoA:NADP+ oxidoreductase (EC 1.1.1.36), encoded by gnl_DSMZ_unitig_0_quiver_consensus_3280824_3278668 or gnl_DSMZ_unitig_0_quiver_consensus_41899_44052.
- H+ + NADPH + 3-Oxooctanoyl-CoA <=> NADP + (R)-Hydroxyoctanoyl-CoA in the cytosol. (3R)-3-Hydroxyacyl-CoA:NADP+ oxidoreductase (EC 1.1.1.36), encoded by gnl_DSMZ_unitig_0_quiver_consensus_3280824_3278668 or gnl_DSMZ_unitig_0_quiver_consensus_41899_44052.